One subsystem of C_acetobutylicum (DriesClose/Validation-PaRMMoSaHN), a genome-scale metabolic model of an organism or community that the file does not name: 15 reactions and 8 genes.

reaction | equation | compartment | EC | gene rule | PMID
cellobiose glucohydrolase | H2O + CELB => 2 beta-D-Glucose | cytosol | 3.2.1.21 | BCPNCO_02160 or BCPNCO_03970 or BCPNCO_05680 or BCPNCO_05725 or BCPNCO_07340 or BCPNCO_07355 or BCPNCO_15145 or BCPNCO_19160 | -
cellobiose glucohydrolase | H2O + CELB => 2 D-Glucose | cytosol | 3.2.1.21 | BCPNCO_02160 or BCPNCO_03970 or BCPNCO_05680 or BCPNCO_05725 or BCPNCO_07340 or BCPNCO_07355 or BCPNCO_15145 or BCPNCO_19160 | -
beta-glucosidase (methyl-alpha-D-glucoside) | H2O + alpha-Methyl-D-glucoside <=> D-Glucose + Methanol | cytosol | 3.2.1.21 | BCPNCO_02160 or BCPNCO_03970 or BCPNCO_05680 or BCPNCO_05725 or BCPNCO_07340 or BCPNCO_07355 or BCPNCO_15145 or BCPNCO_19160 | -
beta-glucosidase | H2O + beta-Methylglucoside <=> D-Glucose + Methanol | cytosol | 3.2.1.21 | BCPNCO_02160 or BCPNCO_03970 or BCPNCO_05680 or BCPNCO_05725 or BCPNCO_07340 or BCPNCO_07355 or BCPNCO_15145 or BCPNCO_19160 | -
beta-D-Glucosyl-2-coumarinate glucohydrolase | H2O + beta-D-Glucosyl-2-coumarinate => D-Glucose + 2-Coumarinate | cytosol | 3.2.1.21 | BCPNCO_02160 or BCPNCO_03970 or BCPNCO_05680 or BCPNCO_05725 or BCPNCO_07340 or BCPNCO_07355 or BCPNCO_15145 or BCPNCO_19160 | -
D-Glucoside glucohydrolase | H2O + D-Glucoside => D-Glucose + ROH | cytosol | 3.2.1.21 | BCPNCO_02160 or BCPNCO_03970 or BCPNCO_05680 or BCPNCO_05725 or BCPNCO_07340 or BCPNCO_07355 or BCPNCO_15145 or BCPNCO_19160 | -
Cyanoglycoside glucohydrolase | H2O + Cyanoglycoside => D-Glucose + Cyanohydrin | cytosol | 3.2.1.21 | BCPNCO_02160 or BCPNCO_03970 or BCPNCO_05680 or BCPNCO_05725 or BCPNCO_07340 or BCPNCO_07355 or BCPNCO_15145 or BCPNCO_19160 | -
cellobiose glucohydrolase | H2O + beta-Cellobiose => 2 beta-D-Glucose | cytosol | 3.2.1.21 | BCPNCO_02160 or BCPNCO_03970 or BCPNCO_05680 or BCPNCO_05725 or BCPNCO_07340 or BCPNCO_07355 or BCPNCO_15145 or BCPNCO_19160 | -
cellobiose glucohydrolase | H2O + alpha-Cellobiose => 2 ALPHA-D-GLUCOSE | cytosol | 3.2.1.21 | BCPNCO_02160 or BCPNCO_03970 or BCPNCO_05680 or BCPNCO_05725 or BCPNCO_07340 or BCPNCO_07355 or BCPNCO_15145 or BCPNCO_19160 | -
Cyanoglycoside glucohydrolase | H2O + Cyanoglycoside => beta-D-Glucose + Cyanohydrin | cytosol | 3.2.1.21 | BCPNCO_02160 or BCPNCO_03970 or BCPNCO_05680 or BCPNCO_05725 or BCPNCO_07340 or BCPNCO_07355 or BCPNCO_15145 or BCPNCO_19160 | -
Cyanoglycoside glucohydrolase | H2O + Cyanoglycoside => Cyanohydrin + ALPHA-D-GLUCOSE | cytosol | 3.2.1.21 | BCPNCO_02160 or BCPNCO_03970 or BCPNCO_05680 or BCPNCO_05725 or BCPNCO_07340 or BCPNCO_07355 or BCPNCO_15145 or BCPNCO_19160 | -
beta-D-Glucosyl-2-coumarinate glucohydrolase | H2O + beta-D-Glucosyl-2-coumarinate => beta-D-Glucose + 2-Coumarinate | cytosol | 3.2.1.21 | BCPNCO_02160 or BCPNCO_03970 or BCPNCO_05680 or BCPNCO_05725 or BCPNCO_07340 or BCPNCO_07355 or BCPNCO_15145 or BCPNCO_19160 | -
beta-D-Glucosyl-2-coumarinate glucohydrolase | H2O + beta-D-Glucosyl-2-coumarinate => 2-Coumarinate + ALPHA-D-GLUCOSE | cytosol | 3.2.1.21 | BCPNCO_02160 or BCPNCO_03970 or BCPNCO_05680 or BCPNCO_05725 or BCPNCO_07340 or BCPNCO_07355 or BCPNCO_15145 or BCPNCO_19160 | -
1,4-beta-D-Glucan glucohydrolase | H2O + Cellulose => beta-D-Glucose | cytosol | 3.2.1.21 | BCPNCO_02160 or BCPNCO_03970 or BCPNCO_05680 or BCPNCO_05725 or BCPNCO_07340 or BCPNCO_07355 or BCPNCO_15145 or BCPNCO_19160 | -
Extracellular cellulose degradation | 499 H2O + Cellulose-e0 => 500 D-Glucose | extracellular space | 3.2.1.21 | BCPNCO_02160 or BCPNCO_03970 or BCPNCO_05680 or BCPNCO_05725 or BCPNCO_07340 or BCPNCO_07355 or BCPNCO_15145 or BCPNCO_19160 | -

Subsystem: linamarin degradation